CDP-6-deoxy-D-gulose biosynthesis in an organism or community that the file does not name
Subsystem of MGYG000314508.gff (ParkinsonLab/ChickenGIT_modeling), a genome-scale metabolic model of an organism or community that the file does not name. It holds 5 reactions and 1 gene.
The model file names no subsystems; reactions are grouped by the subsystem or pathway that their identifiers have in BiGG, VMH, KEGG or MetaCyc, so a group may be only a fragment of its pathway.

reaction | equation | compartment | EC | gene rule | PMID
rxn00704_c0: alpha-D-Glucose 1-phosphate 1,6-phosphomutase | Glucose-1-phosphate <-> D-glucose-6-phosphate | cytosol | 5.4.2.2, 2.7.5.1 | MGYG000314508_9_13563_14912 | -
rxn00778_c0: D-Ribose 1,5-phosphomutase | Ribose 1-phosphate <-> ribose-5-phosphate | cytosol | 5.4.2.2, 2.7.5.1 | MGYG000314508_9_13563_14912 | -
rxn02379_c0: alpha-D-Hexose 1-phosphate 1,6-phosphomutase | alpha-D-Hexose 1-phosphate <-> alpha-D-Hexose 6-phosphate | cytosol | 5.4.2.2, 2.7.5.1 | MGYG000314508_9_13563_14912 | -
rxn12204_c0: alpha-D-glucose 1,6-phosphomutase | Glucose-1-phosphate <-> beta-D-Glucose 6-phosphate | cytosol | 5.4.2.2, 2.7.5.1 | MGYG000314508_9_13563_14912 | -
rxn15115_c0: D-Ribose 1,5-phosphomutase | Ribose 1-phosphate <-> alpha-D-Ribose 5-phosphate | cytosol | 5.4.2.2, 2.7.5.1 | MGYG000314508_9_13563_14912 | -